Lactobacillus plantarum strain Nizo3893 (Tjmoutinho/Lactobacillus): Anthocyanin biosynthesis
Organism: Lactiplantibacillus plantarum
6 reactions and 1 gene.
The model file names no subsystems; reactions are grouped by the subsystem or pathway that their identifiers have in BiGG, VMH, KEGG or MetaCyc, so a group may be only a fragment of its pathway.

reaction | equation | compartment | EC | gene rule | PMID
rxn07670_c: hydroxycinnamoyl-CoA:anthocyanidin 3,5-diglucoside 5-O-glucoside-6'''-O-hydroxycinnamoyltransferase | 4-Coumaroyl-CoA + Pelargonin <=> CoA + Pelargonidin 3-O-beta-D-glucoside 5-O-(6-coumaroyl-beta-D-glucoside) | cytosol | 2.3.1.153 | 1590_._224_._peg_._513 | -
rxn07721_c: hydroxycinnamoyl-CoA:anthocyanidin 3,5-diglucoside 5-O-glucoside-6'''-O-hydroxycinnamoyltransferase | Caffeoyl-CoA + Cyanin <=> CoA + Cyanidin 3-glucoside 5-caffeoylglucoside | cytosol | 2.3.1.153 | 1590_._224_._peg_._513 | -
rxn07734_c: hydroxycinnamoyl-CoA:anthocyanidin 3,5-diglucoside 5-O-glucoside-6'''-O-hydroxycinnamoyltransferase | Caffeoyl-CoA + Delphin <=> CoA + Delphinidin 3-glucoside 5-caffoyl-glucoside | cytosol | 2.3.1.153 | 1590_._224_._peg_._513 | -
rxn07673_c: hydroxycinnamoyl-CoA:anthocyanidin 3,5-diglucoside 5-O-glucoside-6'''-O-hydroxycinnamoyltransferase | 4-Coumaroyl-CoA + Delphin <=> CoA + Delphinidin 3-O-beta-D-glucoside 5-O-(6-coumaroyl-beta-D-glucoside) | cytosol | 2.3.1.153 | 1590_._224_._peg_._513 | -
rxn07720_c: hydroxycinnamoyl-CoA:anthocyanidin 3,5-diglucoside 5-O-glucoside-6'''-O-hydroxycinnamoyltransferase | Caffeoyl-CoA + Pelargonin <=> CoA + Pelargonidin 3-glucoside 5-caffeoylglucoside | cytosol | 2.3.1.153 | 1590_._224_._peg_._513 | -
rxn07672_c: hydroxycinnamoyl-CoA:anthocyanidin 3,5-diglucoside 5-O-glucoside-6'''-O-hydroxycinnamoyltransferase | 4-Coumaroyl-CoA + Cyanin <=> CoA + Cyanidin 3-O-beta-D-glucoside 5-O-(6-coumaroyl-beta-D-glucoside) | cytosol | 2.3.1.153 | 1590_._224_._peg_._513 | -